iBsu1103 (Fxe/biomodels): Membrane Transport (part 2 of 2)
Organism: an organism or community that the file does not name
296 reactions and 210 genes.

- H+_H [extracellular] + Chorismate_C10H8O6 [extracellular] <-> H+_H [cytosol] + Chorismate_C10H8O6 [cytosol]. chorismate transport in/out via proton symport, no gene assigned.
- H+_H [extracellular] + L Tyrosine [extracellular] <-> H+_H [cytosol] + L Tyrosine [cytosol]. TYRt6 (EC 2.A.3.1.-), no gene assigned.
- H+_H [extracellular] + Cys Gly [extracellular] <-> H+_H [cytosol] + Cys Gly [cytosol]. Cys-Gly transport in via symport, no gene assigned.
- H+_H [extracellular] + 4-Hydroxyphenylacetate_C8H7O3 [extracellular] <-> H+_H [cytosol] + 4-Hydroxyphenylacetate_C8H7O3 [cytosol]. 4-Hydroxyphenylacetate transport in via proton symport, no gene assigned.
- H+_H [extracellular] + N Acetyl D galactosamine [extracellular] <-> H+_H [cytosol] + N Acetyl D galactosamine [cytosol]. N_Acetyl_D_galactosamine transport in via proton symport, no gene assigned.
- H+_H [extracellular] + Stachyose_C24H42O21 [extracellular] <-> H+_H [cytosol] + Stachyose_C24H42O21 [cytosol]. Stachyose transport in via proton symport, no gene assigned.
- H+_H [extracellular] + Oxalate_C2O4 [extracellular] <-> H+_H [cytosol] + Oxalate_C2O4 [cytosol]. Oxalate transport, no gene assigned.
- H+_H [extracellular] + (R,R) Tartaric acid [extracellular] <-> H+_H [cytosol] + (R,R) Tartaric acid [cytosol]. (R,R)_Tartaric_acid transport, no gene assigned.
- H+_H [cytosol] + N Acetyl L glutamate [cytosol] <-> H+_H [extracellular] + N Acetyl L glutamate [extracellular]. N_Acetyl_L_glutamate transport in via proton symport, no gene assigned.
- L Arginine [extracellular] + H+_H [extracellular] -> L Arginine [cytosol] + H+_H [cytosol]. ARGt2, encoded by (MUY_03652) or (MUY_00399).
- L Phenylalanine [extracellular] + H+_H [extracellular] <-> L Phenylalanine [cytosol] + H+_H [cytosol]. L_Phenylalanine transport (EC 2.A.3.1.-), no gene assigned.
- 3',5' Cyclic AMP [extracellular] + H+_H [extracellular] <-> 3',5' Cyclic AMP [cytosol] + H+_H [cytosol]. 3 5 cyclic nucleotide phosphodiesterase (EC 3.1.4.17), no gene assigned.
- myo Inositol hexakisphosphate [extracellular] + H+_H [extracellular] <-> myo Inositol hexakisphosphate [cytosol] + H+_H [cytosol]. myo_Inositol_hexakisphosphate transport (EC 3.1.4.17), no gene assigned.
- H+_H [extracellular] + Thiosulfate_O3S2 [extracellular] <-> H+_H [cytosol] + Thiosulfate_O3S2 [cytosol]. Thiosulfate transport in via proton symport, no gene assigned.
- H+_H [extracellular] + 2 Oxobutanoate [extracellular] <-> H+_H [cytosol] + 2 Oxobutanoate [cytosol]. 2_Oxobutanoate transport in via proton symport, no gene assigned.
- H+_H [extracellular] + Cystathionine_C7H14N2O4S [extracellular] <-> H+_H [cytosol] + Cystathionine_C7H14N2O4S [cytosol]. Cystathionine transport in via proton symport, no gene assigned.
- H+_H [extracellular] + Glutathione_C10H16N3O6S [extracellular] <-> H+_H [cytosol] + Glutathione_C10H16N3O6S [cytosol]. Glutathione transport in via proton symport, no gene assigned.
- H+_H [extracellular] + Diacetyl_C4H6O2 [extracellular] <-> H+_H [cytosol] + Diacetyl_C4H6O2 [cytosol]. Diacetyl transport in via proton symport, no gene assigned.
- H+_H [extracellular] + Agmatine_C5H16N4 [extracellular] <-> H+_H [cytosol] + Agmatine_C5H16N4 [cytosol]. Agmatine transport in/out via proton symport, no gene assigned.
- H+_H [extracellular] + Acetoin_C4H8O2 [extracellular] <-> H+_H [cytosol] + Acetoin_C4H8O2 [cytosol]. Acetoin transport in via proton symport, no gene assigned.
- H+_H [extracellular] + poly gamma glutamic acid (C5H7O)n [extracellular] <-> H+_H [cytosol] + poly gamma glutamic acid (C5H7O)n [cytosol]. PGA reversible transport via proton symport, no gene assigned.
- L Ornithine [extracellular] + H+_H [extracellular] -> L Ornithine [cytosol] + H+_H [cytosol]. ornithine transport in via proton symport, encoded by MUY_03652.
- CMP_C9H13N3O8P [extracellular] + H+_H [extracellular] -> CMP_C9H13N3O8P [cytosol] + H+_H [cytosol]. CMP transport in/out via proton symport, no gene assigned.
- H+_H [extracellular] + Putrescine_C4H14N2 [extracellular] -> H+_H [cytosol] + Putrescine_C4H14N2 [cytosol]. Putrescine transport in via proton symport, no gene assigned.
- H+_H [extracellular] + Butanoic acid [extracellular] -> H+_H [cytosol] + Butanoic acid [cytosol]. Butanoic_acid transport, no gene assigned.
- Potassium_K [extracellular] <-> Potassium_K [cytosol]. Potassium uptake (EC 1.A.1.-.-), no gene assigned.
- H2O_H2O [cytosol] + ATP_C10H13N5O13P3 [cytosol] + Deoxyribose_C5H10O4 [extracellular] -> ADP_C10H13N5O10P2 [cytosol] + Orthophosphate_HO4P [cytosol] + H+_H [cytosol] + Deoxyribose_C5H10O4 [cytosol]. Deoxyribose transport via ABC system (EC 3.6.3.17), encoded by MUY_03977 and MUY_03978 and MUY_03979 and MUY_03980.
- 2 Orthophosphate_HO4P [cytosol] + D Glucose 6 phosphate [extracellular] <-> 2 Orthophosphate_HO4P [extracellular] + D Glucose 6 phosphate [cytosol]. Glucose-6-phosphate transport via phosphate antiport, no gene assigned.
- D Glucose [extracellular] + Phosphoenolpyruvate_C3H3O6P [cytosol] <-> Pyruvate_C3H3O3 [cytosol] + D Glucose 6 phosphate [cytosol]. Glucose-phosphotransferase (PTS) system (EC 2.7.1.69), encoded by (MUY_01604 and MUY_01605 and MUY_01606) or (MUY_00901 and MUY_01605 and MUY_01606) or (MUY_00176 and MUY_01605 and MUY_01606) or (MUY_01605 and MUY_01606).
- Phosphoenolpyruvate_C3H3O6P [cytosol] + Cellobiose_C12H22O11 [extracellular] <-> Pyruvate_C3H3O3 [cytosol] + 6 Phospho beta D glucosyl (1,4) D glucose [cytosol]. cellobiose transport via PEP:Pyr PTS (EC 2.7.1.69), encoded by (MUY_04236 and MUY_04238) or (MUY_04236 and MUY_04237 and MUY_04238) or (MUY_02631 and MUY_02630 and MUY_02629).
- Phosphoenolpyruvate_C3H3O6P [cytosol] + D Glucosamine [extracellular] <-> Pyruvate_C3H3O3 [cytosol] + D Glucosamine 6 phosphate [cytosol]. D-glucosamine transport via PEP:Pyr PTS (EC 2.7.1.69), encoded by MUY_01605 and MUY_01606.
- D Glucosamine 6 phosphate [extracellular] <-> D Glucosamine 6 phosphate [cytosol]. D-glucosamine 6-phosphate reversible uniport, no gene assigned.
- Phosphoenolpyruvate_C3H3O6P [cytosol] + D Fructose [extracellular] <-> Pyruvate_C3H3O3 [cytosol] + D Fructose 1 phosphate [cytosol]. D-fructose transport via PEP:Pyr PTS (EC 2.7.1.69), encoded by (MUY_01605 and MUY_01660 and MUY_02960) or (MUY_01605 and MUY_02960 and MUY_02961 and MUY_02962 and MUY_02963).
- Phosphoenolpyruvate_C3H3O6P [cytosol] + Salicin_C13H18O7 [extracellular] <-> Pyruvate_C3H3O3 [cytosol] + Salicin 6 phosphate [cytosol]. salicin transport via PEP:Pyr PTS (EC 2.7.1.69), encoded by MUY_01605 and MUY_01606 and MUY_04361.
- Phosphoenolpyruvate_C3H3O6P [cytosol] + alpha,alpha Trehalose [extracellular] <-> Pyruvate_C3H3O3 [cytosol] + alpha,alpha' Trehalose 6 phosphate [cytosol]. trehalose transport via PEP:Pyr PTS (EC 2.7.1.69), encoded by MUY_01605 and MUY_01606 and MUY_00838.
- Phosphoenolpyruvate_C3H3O6P [cytosol] + D Mannose [extracellular] <-> Pyruvate_C3H3O3 [cytosol] + D Mannose 6 phosphate [cytosol]. D-mannose transport via PEP:Pyr PTS (EC 2.7.1.69), encoded by MUY_02145 and MUY_01605 and MUY_01606.
- Phosphoenolpyruvate_C3H3O6P [cytosol] + Sucrose_C12H22O11 [extracellular] <-> Pyruvate_C3H3O3 [cytosol] + Sucrose 6 phosphate [cytosol]. sucrose transport via PEP:Pyr PTS, encoded by MUY_01605 and MUY_01606 and MUY_04156.
- Phosphoenolpyruvate_C3H3O6P [cytosol] + Mannitol_C6H14O6 [extracellular] <-> Pyruvate_C3H3O3 [cytosol] + D Mannitol 1 phosphate [cytosol]. mannitol transport via PEP:Pyr PTS (EC 2.7.1.69), encoded by MUY_01605 and MUY_01606 and MUY_00482.
- Phosphoenolpyruvate_C3H3O6P [cytosol] + Maltose_C12H22O11 [extracellular] <-> Pyruvate_C3H3O3 [cytosol] + Maltose 6' phosphate [cytosol]. maltose transport via PEP:Pyr PTS, encoded by MUY_01605 and MUY_01606 and MUY_00901.
- Phosphoenolpyruvate_C3H3O6P [cytosol] + Arbutin_C12H16O7 [extracellular] <-> Pyruvate_C3H3O3 [cytosol] + Arbutin 6 phosphate [cytosol]. arbutin transport via PEP:Pyr PTS (EC 2.7.1.69), encoded by MUY_01605 and MUY_01606 and MUY_04361.
- 2 Orthophosphate_HO4P [cytosol] + D fructose 6 phosphate [extracellular] <-> 2 Orthophosphate_HO4P [extracellular] + D fructose 6 phosphate [cytosol]. Fructose-6-phosphate transport via phosphate antiport, no gene assigned.
- 2 Orthophosphate_HO4P [cytosol] + D Glucose 1 phosphate [extracellular] <-> 2 Orthophosphate_HO4P [extracellular] + D Glucose 1 phosphate [cytosol]. Glucose-1-phosphate transport via phosphate antiport, no gene assigned.
- Orthophosphate_HO4P [extracellular] + 3 Sodium_Na [extracellular] <-> Orthophosphate_HO4P [cytosol] + 3 Sodium_Na [cytosol]. PIt8 (EC 2.A.58.-.-), encoded by MUY_02806.
- L Proline [extracellular] + Sodium_Na [extracellular] <-> L Proline [cytosol] + Sodium_Na [cytosol]. Na+:proline symport, encoded by (MUY_00772) or (MUY_00349).
- L Alanine [extracellular] + Sodium_Na [extracellular] <-> L Alanine [cytosol] + Sodium_Na [cytosol]. Sodium-alaninie symporter, encoded by MUY_00837.
- H2O_H2O [cytosol] + ATP_C10H13N5O13P3 [cytosol] + Betaine_C5H11NO2 [extracellular] -> ADP_C10H13N5O10P2 [cytosol] + Orthophosphate_HO4P [cytosol] + H+_H [cytosol] + Betaine_C5H11NO2 [cytosol]. Betaine-ABC transport (EC 3.A.1.12.-), encoded by MUY_02700 and MUY_02699 and MUY_02698.
- H2O_H2O [cytosol] + ATP_C10H13N5O13P3 [cytosol] + 2 (beta D Glucosyl) sn glycerol [extracellular] -> ADP_C10H13N5O10P2 [cytosol] + Orthophosphate_HO4P [cytosol] + H+_H [cytosol] + 2 (beta D Glucosyl) sn glycerol [cytosol]. 2-(beta-D-Glucosyl)-sn-glycerol ABC transport, encoded by (MUY_01190 and MUY_01191 and MUY_01192) or (MUY_01095).
- H2O_H2O [cytosol] + ATP_C10H13N5O13P3 [cytosol] + Vitamin B12 [extracellular] -> ADP_C10H13N5O10P2 [cytosol] + Orthophosphate_HO4P [cytosol] + H+_H [cytosol] + Vitamin B12 [cytosol]. Vitamin ABC transport, encoded by MUY_03634 and MUY_03635 and MUY_03636.
- H2O_H2O [cytosol] + ATP_C10H13N5O13P3 [cytosol] + Methanesulfonic acid [extracellular] -> ADP_C10H13N5O10P2 [cytosol] + Orthophosphate_HO4P [cytosol] + H+_H [cytosol] + Methanesulfonic acid [cytosol]. methanesulfonate transport via ABC system, encoded by MUY_00968 and MUY_00969 and MUY_00970.
- H2O_H2O [cytosol] + ATP_C10H13N5O13P3 [cytosol] + Fe2+_Fe [extracellular] -> ADP_C10H13N5O10P2 [cytosol] + Orthophosphate_HO4P [cytosol] + H+_H [cytosol] + Fe2+_Fe [cytosol]. iron (II) transport via ABC system, encoded by (MUY_04040 and MUY_04041 and MUY_04042) or (MUY_00440 and MUY_00441 and MUY_00442 and MUY_00443).
- H2O_H2O [cytosol] + ATP_C10H13N5O13P3 [cytosol] + 2 Hydroxyethanesulfonate [extracellular] -> ADP_C10H13N5O10P2 [cytosol] + Orthophosphate_HO4P [cytosol] + H+_H [cytosol] + 2 Hydroxyethanesulfonate [cytosol]. Isethionate transport via ABC system, encoded by MUY_00968 and MUY_00969 and MUY_00970.
- H2O_H2O [cytosol] + ATP_C10H13N5O13P3 [cytosol] + Biotin_C10H15N2O3S [extracellular] -> ADP_C10H13N5O10P2 [cytosol] + Orthophosphate_HO4P [cytosol] + H+_H [cytosol] + Biotin_C10H15N2O3S [cytosol]. Biotin ABC transporter, encoded by MUY_03506.
- H2O_H2O [cytosol] + ATP_C10H13N5O13P3 [cytosol] + Puromycin_C22H30N7O5 [cytosol] -> ADP_C10H13N5O10P2 [cytosol] + Orthophosphate_HO4P [cytosol] + H+_H [cytosol] + Puromycin_C22H30N7O5 [extracellular]. Puromycin efflux  via ABC system (EC 3.6.3.44), encoded by MUY_02218.
- H2O_H2O [cytosol] + ATP_C10H13N5O13P3 [cytosol] + gly glu L [extracellular] -> ADP_C10H13N5O10P2 [cytosol] + Orthophosphate_HO4P [cytosol] + H+_H [cytosol] + gly glu L [cytosol]. Dipeptide transport via ABC system (gly-glu), encoded by MUY_01459 and MUY_01460 and MUY_01461 and MUY_01462.
- H2O_H2O [cytosol] + ATP_C10H13N5O13P3 [cytosol] + Manganese_Mn [extracellular] -> ADP_C10H13N5O10P2 [cytosol] + Orthophosphate_HO4P [cytosol] + Manganese_Mn [cytosol] + H+_H [cytosol]. Manganese-ABC transport (EC 3.6.3.35, 3.A.1.15.-, 7.2.2.c), encoded by MUY_03677 and MUY_03676.
- H2O_H2O [cytosol] + ATP_C10H13N5O13P3 [cytosol] + Molybdate_H2MoO4 [extracellular] -> ADP_C10H13N5O10P2 [cytosol] + Orthophosphate_HO4P [cytosol] + H+_H [cytosol] + Molybdate_H2MoO4 [cytosol]. molybdate transport via ABC system (EC 3.6.3.29, 3.A.1.8.-), encoded by MUY_01205 and MUY_01206.
- H2O_H2O [cytosol] + ATP_C10H13N5O13P3 [cytosol] + Sulfoacetate_C2H2O5S [extracellular] -> ADP_C10H13N5O10P2 [cytosol] + Orthophosphate_HO4P [cytosol] + H+_H [cytosol] + Sulfoacetate_C2H2O5S [cytosol]. sulfoacetate transport via ABC system, encoded by MUY_00968 and MUY_00969 and MUY_00970.
- H2O_H2O [cytosol] + ATP_C10H13N5O13P3 [cytosol] + gamma butyrobetaine [extracellular] -> ADP_C10H13N5O10P2 [cytosol] + Orthophosphate_HO4P [cytosol] + H+_H [cytosol] + gamma butyrobetaine [cytosol]. gamma-butyrobetaine transport in via ABC system, encoded by MUY_02700 and MUY_02699 and MUY_02698.
- H2O_H2O [cytosol] + ATP_C10H13N5O13P3 [cytosol] + L Histidine [extracellular] -> ADP_C10H13N5O10P2 [cytosol] + Orthophosphate_HO4P [cytosol] + H+_H [cytosol] + L Histidine [cytosol]. L-Histidine-ABC transport (EC 3.6.3.21), encoded by MUY_00394.
- H2O_H2O [cytosol] + ATP_C10H13N5O13P3 [cytosol] + Ectoine_C6H10N2O2 [extracellular] -> ADP_C10H13N5O10P2 [cytosol] + Orthophosphate_HO4P [cytosol] + H+_H [cytosol] + Ectoine_C6H10N2O2 [cytosol]. ecotine transport in via ABC system, encoded by MUY_03782 and MUY_03783 and MUY_03784 and MUY_03785.
- H2O_H2O [cytosol] + ATP_C10H13N5O13P3 [cytosol] + Cys Gly [extracellular] -> ADP_C10H13N5O10P2 [cytosol] + Orthophosphate_HO4P [cytosol] + H+_H [cytosol] + Cys Gly [cytosol]. Dipeptide transport via ABC system (cgly) (EC 3.6.3.23, 3.A.1.5.-), encoded by MUY_01459 and MUY_01460 and MUY_01461 and MUY_01462.
- H2O_H2O [cytosol] + ATP_C10H13N5O13P3 [cytosol] + Crotono betaine [extracellular] -> ADP_C10H13N5O10P2 [cytosol] + Orthophosphate_HO4P [cytosol] + H+_H [cytosol] + Crotono betaine [cytosol]. Crotono-betaine ABC transport, encoded by MUY_02700 and MUY_02699 and MUY_02698.
- H2O_H2O [cytosol] + ATP_C10H13N5O13P3 [cytosol] + Choline sulfate [extracellular] -> ADP_C10H13N5O10P2 [cytosol] + Orthophosphate_HO4P [cytosol] + H+_H [cytosol] + Choline sulfate [cytosol]. Choline ABC transport, encoded by MUY_03782 and MUY_03783 and MUY_03784 and MUY_03785.
- H2O_H2O [cytosol] + ATP_C10H13N5O13P3 [cytosol] + ethanesulfonate_C2H5O3S [extracellular] -> ADP_C10H13N5O10P2 [cytosol] + Orthophosphate_HO4P [cytosol] + H+_H [cytosol] + ethanesulfonate_C2H5O3S [cytosol]. ethanesulfonate transport via ABC system, encoded by MUY_00968 and MUY_00969 and MUY_00970.
- H2O_H2O [cytosol] + ATP_C10H13N5O13P3 [cytosol] + ala L glu L [extracellular] -> ADP_C10H13N5O10P2 [cytosol] + Orthophosphate_HO4P [cytosol] + H+_H [cytosol] + ala L glu L [cytosol]. Dipeptide transport via ABC system (ala-glu) (EC 3.A.1.5.-), encoded by MUY_01459 and MUY_01460 and MUY_01461 and MUY_01462.
- H2O_H2O [cytosol] + ATP_C10H13N5O13P3 [cytosol] + Gly Gln [extracellular] -> ADP_C10H13N5O10P2 [cytosol] + Orthophosphate_HO4P [cytosol] + H+_H [cytosol] + Gly Gln [cytosol]. Dipeptide transport via ABC system (gly-gln) (EC 3.6.3.23, 3.A.1.5.-), encoded by MUY_01459 and MUY_01460 and MUY_01461 and MUY_01462.
- H2O_H2O [cytosol] + ATP_C10H13N5O13P3 [cytosol] + L Methionine [extracellular] -> ADP_C10H13N5O10P2 [cytosol] + Orthophosphate_HO4P [cytosol] + L Methionine [cytosol] + H+_H [cytosol]. L-Methionine ABC transport (EC 3.6.3.22), encoded by (MUY_03580 and MUY_03581 and MUY_03582) or (MUY_00996 and MUY_01002) or (MUY_03329 and MUY_03330 and MUY_03332).
- H2O_H2O [cytosol] + ATP_C10H13N5O13P3 [cytosol] + gly asn L [extracellular] -> ADP_C10H13N5O10P2 [cytosol] + Orthophosphate_HO4P [cytosol] + H+_H [cytosol] + gly asn L [cytosol]. Dipeptide transport via ABC system (gly-asn) (EC 3.A.1.5.-), encoded by MUY_01459 and MUY_01460 and MUY_01461 and MUY_01462.
- H2O_H2O [cytosol] + ATP_C10H13N5O13P3 [cytosol] + cd2_Cd [cytosol] -> ADP_C10H13N5O10P2 [cytosol] + Orthophosphate_HO4P [cytosol] + H+_H [cytosol] + cd2_Cd [extracellular]. cadmium transport out via ABC system (EC 3.6.3.3, 3.6.3.46, 3.A.3.-.-), encoded by (MUY_01597) or (MUY_03670).
- H2O_H2O [cytosol] + ATP_C10H13N5O13P3 [cytosol] + Butyro betaine [extracellular] -> ADP_C10H13N5O10P2 [cytosol] + Orthophosphate_HO4P [cytosol] + H+_H [cytosol] + Butyro betaine [cytosol]. Butyro-betaine ABC transport, encoded by MUY_02700 and MUY_02699 and MUY_02698.
- H2O_H2O [cytosol] + ATP_C10H13N5O13P3 [cytosol] + ARSENOBETAINE_C5H11O2As [extracellular] -> ADP_C10H13N5O10P2 [cytosol] + Orthophosphate_HO4P [cytosol] + H+_H [cytosol] + ARSENOBETAINE_C5H11O2As [cytosol]. arsenobetaine transport in via ABC system, encoded by MUY_02700 and MUY_02699 and MUY_02698.
- H2O_H2O [cytosol] + ATP_C10H13N5O13P3 [cytosol] + Fe3+_Fe [extracellular] -> ADP_C10H13N5O10P2 [cytosol] + Orthophosphate_HO4P [cytosol] + H+_H [cytosol] + Fe3+_Fe [cytosol]. Fe3+-ABC transport (EC 3.6.3.30, 7.2.2.e), encoded by (MUY_00440 and MUY_00441 and MUY_00442 and MUY_00443) or (MUY_04040 and MUY_04041 and MUY_04042).
- H2O_H2O [cytosol] + ATP_C10H13N5O13P3 [cytosol] + Nickel_Ni [extracellular] -> ADP_C10H13N5O10P2 [cytosol] + Orthophosphate_HO4P [cytosol] + H+_H [cytosol] + Nickel_Ni [cytosol]. Nickel-ABC transport (EC 3.6.3.24, 7.2.2.i), encoded by MUY_01796.
- H2O_H2O [cytosol] + ATP_C10H13N5O13P3 [cytosol] + gly asp L [extracellular] -> ADP_C10H13N5O10P2 [cytosol] + Orthophosphate_HO4P [cytosol] + H+_H [cytosol] + gly asp L [cytosol]. Dipeptide transport via ABC system (gly-asp) (EC 3.6.3.23), encoded by MUY_01459 and MUY_01460 and MUY_01461 and MUY_01462.
- H2O_H2O [cytosol] + ATP_C10H13N5O13P3 [cytosol] + L Cysteate [extracellular] -> ADP_C10H13N5O10P2 [cytosol] + Orthophosphate_HO4P [cytosol] + H+_H [cytosol] + L Cysteate [cytosol]. cysteate transport via ABC system, encoded by MUY_00968 and MUY_00969 and MUY_00970.
- H2O_H2O [cytosol] + ATP_C10H13N5O13P3 [cytosol] + Hg2+_Hg [cytosol] -> ADP_C10H13N5O10P2 [cytosol] + Orthophosphate_HO4P [cytosol] + H+_H [cytosol] + Hg2+_Hg [extracellular]. Mercury (Hg+2) ABC transporter, encoded by (MUY_03670) or (MUY_01597).
- H2O_H2O [cytosol] + ATP_C10H13N5O13P3 [cytosol] + Ferrichrome_C27H45FeN9O12 [extracellular] -> ADP_C10H13N5O10P2 [cytosol] + Orthophosphate_HO4P [cytosol] + H+_H [cytosol] + Ferrichrome_C27H45FeN9O12 [cytosol]. Ferrichrome ABC transport, encoded by MUY_03649 and MUY_03650 and MUY_03651 and MUY_02730.
- H2O_H2O [cytosol] + ATP_C10H13N5O13P3 [cytosol] + butanesulfonate_C4H9O3S [extracellular] -> ADP_C10H13N5O10P2 [cytosol] + Orthophosphate_HO4P [cytosol] + H+_H [cytosol] + butanesulfonate_C4H9O3S [cytosol]. butanesulfonate transport via ABC system, encoded by MUY_00968 and MUY_00969 and MUY_00970.
- H2O_H2O [cytosol] + ATP_C10H13N5O13P3 [cytosol] + Stachydrine_C7H13NO2 [extracellular] -> ADP_C10H13N5O10P2 [cytosol] + Orthophosphate_HO4P [cytosol] + H+_H [cytosol] + Stachydrine_C7H13NO2 [cytosol]. proline betaine transport in via ABC system, encoded by MUY_02700 and MUY_02699 and MUY_02698.
- H2O_H2O [cytosol] + ATP_C10H13N5O13P3 [cytosol] + Ferroxamine_C25H46FeN6O8 [extracellular] -> ADP_C10H13N5O10P2 [cytosol] + Orthophosphate_HO4P [cytosol] + H+_H [cytosol] + Ferroxamine_C25H46FeN6O8 [cytosol]. Ferroxamine transport via ABC system, encoded by MUY_03649 and MUY_03650 and MUY_03651 and MUY_02730.
- H2O_H2O [cytosol] + ATP_C10H13N5O13P3 [cytosol] + hexanesulfonate_C6H13O3S [extracellular] -> ADP_C10H13N5O10P2 [cytosol] + Orthophosphate_HO4P [cytosol] + H+_H [cytosol] + hexanesulfonate_C6H13O3S [cytosol]. hexanesulfonate transport via ABC system, encoded by MUY_00968 and MUY_00969 and MUY_00970.
- H2O_H2O [cytosol] + ATP_C10H13N5O13P3 [cytosol] + L alanylglycine [extracellular] -> ADP_C10H13N5O10P2 [cytosol] + Orthophosphate_HO4P [cytosol] + H+_H [cytosol] + L alanylglycine [cytosol]. Dipeptide transport via ABC system (ala-gly) (EC 3.6.3.23, 3.A.1.5.-), encoded by MUY_01459 and MUY_01460 and MUY_01461 and MUY_01462.
- H2O_H2O [cytosol] + ATP_C10H13N5O13P3 [cytosol] + MOPS_C7H14NO4S [extracellular] -> ADP_C10H13N5O10P2 [cytosol] + Orthophosphate_HO4P [cytosol] + H+_H [cytosol] + MOPS_C7H14NO4S [cytosol]. MOPS transport via ABC system, encoded by MUY_00968 and MUY_00969 and MUY_00970.
- H2O_H2O [cytosol] + ATP_C10H13N5O13P3 [cytosol] + D Galactose [extracellular] -> ADP_C10H13N5O10P2 [cytosol] + Orthophosphate_HO4P [cytosol] + H+_H [cytosol] + D Galactose [cytosol]. D-Galactose ABC transport, encoded by (MUY_01190 and MUY_01191 and MUY_01192) or (MUY_01095).
- H2O_H2O [cytosol] + ATP_C10H13N5O13P3 [cytosol] + L Carnitine [extracellular] -> ADP_C10H13N5O10P2 [cytosol] + Orthophosphate_HO4P [cytosol] + H+_H [cytosol] + L Carnitine [cytosol]. Carnitine-ABC transport, encoded by MUY_03782 and MUY_03783 and MUY_03784 and MUY_03785.
- H2O_H2O [cytosol] + ATP_C10H13N5O13P3 [cytosol] + Gly Met [extracellular] -> ADP_C10H13N5O10P2 [cytosol] + Orthophosphate_HO4P [cytosol] + H+_H [cytosol] + Gly Met [cytosol]. Dipeptide transport via ABC system (gly-met) (EC 3.6.3.23, 3.A.1.5.-), encoded by MUY_01459 and MUY_01460 and MUY_01461 and MUY_01462.
- H2O_H2O [cytosol] + ATP_C10H13N5O13P3 [cytosol] + Ala His [extracellular] -> ADP_C10H13N5O10P2 [cytosol] + Orthophosphate_HO4P [cytosol] + H+_H [cytosol] + Ala His [cytosol]. Dipeptide transport via ABC system (ala-his) (EC 3.6.3.23, 3.A.1.5.-), encoded by MUY_01459 and MUY_01460 and MUY_01461 and MUY_01462.
- H2O_H2O [cytosol] + ATP_C10H13N5O13P3 [cytosol] + L Cysteine [extracellular] -> ADP_C10H13N5O10P2 [cytosol] + Orthophosphate_HO4P [cytosol] + H+_H [cytosol] + L Cysteine [cytosol]. Cysteine uptake (EC 3.6.3.21), encoded by MUY_00358.
- H2O_H2O [cytosol] + ATP_C10H13N5O13P3 [cytosol] + D Xylose [extracellular] -> ADP_C10H13N5O10P2 [cytosol] + Orthophosphate_HO4P [cytosol] + H+_H [cytosol] + D Xylose [cytosol]. D-Xylose-ABC transport, encoded by (MUY_01190 and MUY_01191 and MUY_01192) or (MUY_01095).
- H2O_H2O [cytosol] + ATP_C10H13N5O13P3 [cytosol] + D Ribose [extracellular] -> ADP_C10H13N5O10P2 [cytosol] + Orthophosphate_HO4P [cytosol] + H+_H [cytosol] + D Ribose [cytosol]. D-Ribose ABC transport (EC 3.6.3.17), encoded by (MUY_03977 and MUY_03978 and MUY_03979 and MUY_03980) or (MUY_01190 and MUY_01191 and MUY_01192) or (MUY_01095).
- H2O_H2O [cytosol] + ATP_C10H13N5O13P3 [cytosol] + L Cystine [extracellular] -> ADP_C10H13N5O10P2 [cytosol] + Orthophosphate_HO4P [cytosol] + H+_H [cytosol] + L Cystine [cytosol]. CYSTabc, encoded by MUY_00358.
- H2O_H2O [cytosol] + ATP_C10H13N5O13P3 [cytosol] + Lead_Pb [cytosol] -> ADP_C10H13N5O10P2 [cytosol] + Orthophosphate_HO4P [cytosol] + H+_H [cytosol] + Lead_Pb [extracellular]. Lead (Pb+2) ABC transporter, encoded by (MUY_03670) or (MUY_01597).
- H2O_H2O [cytosol] + ATP_C10H13N5O13P3 [cytosol] + Heme_C34H30FeN4O4 [extracellular] -> ADP_C10H13N5O10P2 [cytosol] + Orthophosphate_HO4P [cytosol] + Heme_C34H30FeN4O4 [cytosol] + H+_H [cytosol]. Heme-ABC transport, encoded by MUY_01160 and MUY_01159 and MUY_01158.
- Arsenite_H3O3As [cytosol] <-> Arsenite_H3O3As [extracellular]. arsenite transporter via uniport, encoded by MUY_02161.
- Arsenic acid [cytosol] <-> Arsenic acid [extracellular]. Arsenate transporter, encoded by MUY_02161.
- Fe3+_Fe [extracellular] -> Fe3+_Fe [cytosol]. FE3t4, no gene assigned.
- Hydrogen sulfide [extracellular] <-> Hydrogen sulfide [cytosol]. h2s transport (diffusion), no gene assigned.
- Nicotinate_C6H4NO2 [extracellular] <-> Nicotinate_C6H4NO2 [cytosol]. NACUP, no gene assigned.
- Cobalt_Co [extracellular] -> Cobalt_Co [cytosol]. cobalt transport in/out via permease (no H+), encoded by (MUY_00874) or (MUY_04021).
- Glycerol_C3H8O3 [cytosol] <-> Glycerol_C3H8O3 [extracellular]. glycerol transport in/out via diffusion reversible, encoded by MUY_01025.
- Oxygen_O2 [extracellular] <-> Oxygen_O2 [cytosol]. O2 transport via diffusion, no gene assigned.
- CO2_CO2 [extracellular] <-> CO2_CO2 [cytosol]. CO2 transport via diffusion, no gene assigned.
- L Arabitol [extracellular] <-> L Arabitol [cytosol]. L-arabinitol transport via passive diffusion, no gene assigned.
- Glycerone_C3H6O3 [extracellular] <-> Glycerone_C3H6O3 [cytosol]. Dihydroxyacetone transport via facilitated diffusion, no gene assigned.
- Glycogen_C30H52O26 [extracellular] <-> Glycogen_C30H52O26 [cytosol]. Glycogen transport in, no gene assigned.
- D Arabinose [extracellular] <-> D Arabinose [cytosol]. D-arabinose reversible transport, no gene assigned.
- Urea_CH4N2O [extracellular] <-> Urea_CH4N2O [cytosol]. Urea transport via facilitate diffusion, no gene assigned.
- L Glucitol [extracellular] <-> L Glucitol [cytosol]. L-sorbitol transport via passive diffusion, no gene assigned.
- Antimonite_Sb [cytosol] <-> Antimonite_Sb [extracellular]. antimonite  transporter via uniport (EC 2.A.59.-.-), no gene assigned.
- H2O_H2O [cytosol] + ATP_C10H13N5O13P3 [cytosol] + ala L asp L [extracellular] -> ADP_C10H13N5O10P2 [cytosol] + Orthophosphate_HO4P [cytosol] + H+_H [cytosol] + ala L asp L [cytosol]. Dipeptide transport via ABC system (ala-asp) (EC 3.6.3.23, 3.A.1.5.-), encoded by MUY_01459 and MUY_01460 and MUY_01461 and MUY_01462.
- H2O_H2O [cytosol] + ATP_C10H13N5O13P3 [cytosol] + Lactose_C12H22O11 [extracellular] -> ADP_C10H13N5O10P2 [cytosol] + Orthophosphate_HO4P [cytosol] + H+_H [cytosol] + Lactose_C12H22O11 [cytosol]. Lactose transport out via ABC system (EC 3.6.3.18), encoded by (MUY_01433 and MUY_01434 and MUY_01435) or (MUY_01450).
- H2O_H2O [cytosol] + ATP_C10H13N5O13P3 [cytosol] + Maltose_C12H22O11 [extracellular] -> ADP_C10H13N5O10P2 [cytosol] + Orthophosphate_HO4P [cytosol] + H+_H [cytosol] + Maltose_C12H22O11 [cytosol]. Maltose-ABC transport (EC 3.6.3.18, 3.6.3.19, 3.A.1.1.-), encoded by (MUY_01433 and MUY_01434 and MUY_01435) or (MUY_01450).
- H2O_H2O [cytosol] + ATP_C10H13N5O13P3 [cytosol] + Thiamin_C12H17N4OS [extracellular] -> ADP_C10H13N5O10P2 [cytosol] + Orthophosphate_HO4P [cytosol] + H+_H [cytosol] + Thiamin_C12H17N4OS [cytosol]. Thiamin-ABC transport (EC 7.6.2.p), encoded by MUY_04348 and MUY_04349.
- H2O_H2O [cytosol] + ATP_C10H13N5O13P3 [cytosol] + Choline_C5H14NO [extracellular] -> ADP_C10H13N5O10P2 [cytosol] + Orthophosphate_HO4P [cytosol] + H+_H [cytosol] + Choline_C5H14NO [cytosol]. Choline-ABC transport, encoded by MUY_03782 and MUY_03783 and MUY_03784 and MUY_03785.
- H2O_H2O [cytosol] + ATP_C10H13N5O13P3 [cytosol] + Cob(II)alamin_C62H89CoN13O14P [extracellular] -> ADP_C10H13N5O10P2 [cytosol] + Orthophosphate_HO4P [cytosol] + H+_H [cytosol] + Cob(II)alamin_C62H89CoN13O14P [cytosol]. Cobalamin uptake in via ABC transport (EC 3.6.3.33), encoded by MUY_03634 and MUY_03635 and MUY_03636.
- H2O_H2O [cytosol] + ATP_C10H13N5O13P3 [cytosol] + ala L Thr L [extracellular] -> ADP_C10H13N5O10P2 [cytosol] + Orthophosphate_HO4P [cytosol] + H+_H [cytosol] + ala L Thr L [cytosol]. Dipeptide transport via ABC system (ala-thr) (EC 3.A.1.5.-), encoded by MUY_01459 and MUY_01460 and MUY_01461 and MUY_01462.
- H2O_H2O [cytosol] + ATP_C10H13N5O13P3 [cytosol] + D Methionine [extracellular] -> ADP_C10H13N5O10P2 [cytosol] + Orthophosphate_HO4P [cytosol] + H+_H [cytosol] + D Methionine [cytosol]. D-Methionine-ABC transport (EC 7.4.2.j), encoded by (MUY_03580 and MUY_03581 and MUY_03582) or (MUY_00996 and MUY_01002) or (MUY_03329 and MUY_03330 and MUY_03332).
- H2O_H2O [cytosol] + ATP_C10H13N5O13P3 [cytosol] + Copper2_Cu [cytosol] -> ADP_C10H13N5O10P2 [cytosol] + Orthophosphate_HO4P [cytosol] + Copper2_Cu [extracellular] + H+_H [cytosol]. Copper export via ATPase (EC 3.6.3.-, 3.6.3.4, 3.A.3.-.-), encoded by (MUY_00457) or (MUY_03686).
- H2O_H2O [cytosol] + ATP_C10H13N5O13P3 [cytosol] + gly pro L [extracellular] -> ADP_C10H13N5O10P2 [cytosol] + Orthophosphate_HO4P [cytosol] + H+_H [cytosol] + gly pro L [cytosol]. Dipeptide transport via ABC system (gly-pro-L) (EC 3.A.1.5.-), encoded by MUY_01459 and MUY_01460 and MUY_01461 and MUY_01462.
- H2O_H2O [cytosol] + ATP_C10H13N5O13P3 [cytosol] + Glycine_C2H5NO2 [extracellular] -> ADP_C10H13N5O10P2 [cytosol] + Orthophosphate_HO4P [cytosol] + Glycine_C2H5NO2 [cytosol] + H+_H [cytosol]. glycine transport via ABC system (EC 3.6.3.21), encoded by MUY_02700 and MUY_02699 and MUY_02698.
- H2O_H2O [cytosol] + ATP_C10H13N5O13P3 [cytosol] + Taurine_C2H7NO3S [extracellular] -> ADP_C10H13N5O10P2 [cytosol] + Orthophosphate_HO4P [cytosol] + H+_H [cytosol] + Taurine_C2H7NO3S [cytosol]. Taurine-ABC transport (EC 3.6.3.36, 3.A.1.17.-), encoded by MUY_00968 and MUY_00969 and MUY_00970.
- H2O_H2O [cytosol] + ATP_C10H13N5O13P3 [cytosol] + Ala Gln [extracellular] -> ADP_C10H13N5O10P2 [cytosol] + Orthophosphate_HO4P [cytosol] + H+_H [cytosol] + Ala Gln [cytosol]. Dipeptide transport via ABC system (ala-gln) (EC 3.6.3.23, 3.A.1.5.-), encoded by MUY_01459 and MUY_01460 and MUY_01461 and MUY_01462.
- ATP_C10H13N5O13P3 [cytosol] + H2O_H2O [cytosol] + Nickel_Ni [extracellular] -> ADP_C10H13N5O10P2 [cytosol] + Orthophosphate_HO4P [cytosol] + Nickel_Ni [cytosol]. nickel_transporting ATPase (EC 3.6.3.24), encoded by (MUY_02945) or (MUY_02946).
- H2O_H2O [cytosol] -> H2O_H2O [extracellular]. H2Ot5, no gene assigned.
- H2O_H2O [cytosol] + ATP_C10H13N5O13P3 [cytosol] + Maltotriose_C18H32O16 [extracellular] -> ADP_C10H13N5O10P2 [cytosol] + Orthophosphate_HO4P [cytosol] + H+_H [cytosol] + Maltotriose_C18H32O16 [cytosol]. Maltotriose transport via ABC system (EC 3.6.3.18), no gene assigned.
- H2O_H2O [cytosol] + ATP_C10H13N5O13P3 [cytosol] + D Allose [extracellular] -> ADP_C10H13N5O10P2 [cytosol] + Orthophosphate_HO4P [cytosol] + H+_H [cytosol] + D Allose [cytosol]. D-Allose ABC transport (EC 3.6.3.17, 7.5.2.i), no gene assigned.
- H2O_H2O [cytosol] + ATP_C10H13N5O13P3 [cytosol] + L Djenkolic acid [extracellular] -> ADP_C10H13N5O10P2 [cytosol] + Orthophosphate_HO4P [cytosol] + H+_H [cytosol] + L Djenkolic acid [cytosol]. Djenkolate transporter via ABC system, no gene assigned.
- H2O_H2O [cytosol] + ATP_C10H13N5O13P3 [cytosol] + Thioglycolate_C2H3O2S [extracellular] -> ADP_C10H13N5O10P2 [cytosol] + Orthophosphate_HO4P [cytosol] + H+_H [cytosol] + Thioglycolate_C2H3O2S [cytosol]. thioglycolate transport via ABC system, no gene assigned.
- H2O_H2O [cytosol] + ATP_C10H13N5O13P3 [cytosol] + Lanthionine_C6H10N2O4S [extracellular] -> ADP_C10H13N5O10P2 [cytosol] + Orthophosphate_HO4P [cytosol] + H+_H [cytosol] + Lanthionine_C6H10N2O4S [cytosol]. lanthionine transport via ABC system, no gene assigned.
- H2O_H2O [cytosol] + ATP_C10H13N5O13P3 [cytosol] + Lipoate_C8H13O2S2 [extracellular] -> ADP_C10H13N5O10P2 [cytosol] + Orthophosphate_HO4P [cytosol] + H+_H [cytosol] + Lipoate_C8H13O2S2 [cytosol]. lipoic acid transport via ABC system, no gene assigned.
- H2O_H2O [cytosol] + ATP_C10H13N5O13P3 [cytosol] + Pyrophosphate_H2O7P2 [extracellular] -> ADP_C10H13N5O10P2 [cytosol] + Orthophosphate_HO4P [cytosol] + Pyrophosphate_H2O7P2 [cytosol] + H+_H [cytosol]. diphosphate transport in via ABC system, no gene assigned.